Organism: Saccharomyces cerevisiae
Category: Metabolite Pathway / Metabolic

## Description
The biosynthesis of cardiolipin (CL) begins in the endoplasmic reticulum. Glycerone phosphate interacts with an NADPH resulting in the release of NADP and glycerol 3-phosphate. Glycerol 3-phosphate reacts with glycerol-3-phosphate O-acyltransferase resulting in the release of 1-acyl-sn-glycerol 3-phosphate (lysophosphatidic acid or LysoPA). The resulting compound reacts with an acyl-CoA via lysophosphatidate acyltransferase, resulting in the release of a phosphatidic acid (PA or 1,2-diacyl-sn-glycerol 3-phosphate). Phosphatidic acid is transported to the mitochondrial outer membrane. Once in, it gets transported into the mitochondrial inner membrane. The phosphatidic acid reacts with cytidine triphosphate through a phosphatidate cytidyltransferase resulting in the release of a CDP-diacylglycerol (CDP-DG). The resulting compound reacts with a glycerol 3-phosphate through a CDP-diacylglycerol-glycerol-3-phosphate 3-phosphatidyltransferase resulting in the release of cytidine monophosphate and phosphatidylglycerophosphate (PGP). PGP reacts with phosphatidylglycerophosphatase GEP4 resulting in the release of phosphatidylglycerol (PG). PG reacts with a CDP-DG through a cardiolipin synthase resulting in the release of CL and cytidine monophosphate. Cardiolipin remodelling begins with the removal of an acyl chain to form 1-monolysocardiolipin (1-MLCL) via the lipase Cld1p. This is followed by the enzyme Taz1p transferring an acyl chain from a phospholipid (e.g. phosphatidylcholine) to reform cardiolipin.

## Reactions and transport
1. Hydrogen Ion + Glycerone phosphate + NADPH => NADP + Glycerol 3-phosphate
2. (2E)-Hexadecenoyl-CoA + Glycerol 3-phosphate => Coenzyme A + 1-palmitoylglycerol 3-phosphate; catalyst: Glycerol-3-phosphate O-acyltransferase (GPT2, SCT1)
3. Palmityl-CoA + 1-palmitoylglycerol 3-phosphate => Coenzyme A + PA(12:0/14:0); catalyst: oleoyl-CoA: lysophosphatidate acyltransferase (LOA1, ALE1, TGL4, SLC1, TGL5)
4. Transport: PA(12:0/14:0) [Mitochondrial Outer Membrane] => PA(12:0/14:0) [Inner Membrane]; transporter: Ups1/Mdm35p heterodimer (UPS1, MDM35)
5. Transport: PA(12:0/14:0) [Endoplasmic Reticulum] => PA(12:0/14:0) [Mitochondrial Outer Membrane]; transporter: ERMES COMPLEX (MMM1, MDM12, MDM10, MDM34)
6. Cytidine triphosphate + Hydrogen Ion + PA(12:0/14:0) => CDP-DG(12:0/14:0) + Pyrophosphate; catalyst: Phosphatidate cytidylyltransferase (CDS1, TAM41); EC 2.7.7.41
7. CDP-DG(12:0/14:0) + Glycerol 3-phosphate => Cytidine monophosphate + PGP(16:0/16:0) + Hydrogen Ion; catalyst: CDP-diacylglycerol--glycerol-3-phosphate 3-phosphatidyltransferase (PGS1); EC 2.7.8.5
8. Water + PGP(16:0/16:0) => PG(16:0/16:0) + Phosphate; catalyst: Phosphatidylglycerophosphatase GEP4, mitochondrial (GEP4); EC 3.1.3.27
9. PG(16:0/16:0) + CDP-DG(16:1(9Z)/26:0) => Cytidine monophosphate + CL(12:0/14:0/16:1(9Z)/26:0) + Hydrogen Ion; catalyst: Cardiolipin synthase (CMP-forming) (CRD1); EC 2.7.8.41
10. CL(12:0/14:0/16:1(9Z)/26:0) => CL(12:0/14:0/16:1(9Z)/26:0) (the change is not specified)
11. CL(12:0/14:0/16:1(9Z)/26:0) => 1-MLCL(0:0/12:0/14:0/16:1(9Z)); catalyst: lipase Cldp1 (CENPK1137D_3078)
12. 1-MLCL(0:0/12:0/14:0/16:1(9Z)) => 2-MLCL(12:0/14:0/16:1(9Z)/0:0)
13. 2-MLCL(12:0/14:0/16:1(9Z)/0:0) => 2-MLCL(12:0/14:0/16:1(9Z)/0:0) (the change is not specified)
14. 2-MLCL(12:0/14:0/16:1(9Z)/0:0) => CL(12:0/14:0/16:1(9Z)/26:0); catalyst: transacylase Taz1p (CENPK1137D_1833)

## Proteins
Glycerol-3-phosphate O-acyltransferase 2 (GPT2, P36148); Glycerol-3-phosphate O-acyltransferase 1 (SCT1, P32784); acyl-CoA:lyso-phospholipid acyltransferase (ALE1, Q08548); Probable 1-acyl-sn-glycerol-3-phosphate acyltransferase (SLC1, P33333); Lipase 4 (TGL4, P36165); Lysophosphatidic acid:oleoyl-CoA acyltransferase 1 (LOA1, Q06508); Lipase 5 (TGL5, Q12043); CDP-diacylglycerol--glycerol-3-phosphate 3-phosphatidyltransferase (PGS1, P25578); Phosphatidate cytidylyltransferase, mitochondrial (TAM41, P53230); Phosphatidylglycerophosphatase GEP4, mitochondrial (GEP4, P38812); Protein UPS1, mitochondrial (UPS1, Q05776); Mitochondrial distribution and morphology protein 34 (MDM34, P53083); Phosphatidate cytidylyltransferase (CDS1, P38221); Mitochondrial distribution and morphology protein 35 (MDM35, O60200); Maintenance of mitochondrial morphology protein 1 (MMM1, P41800); Mitochondrial distribution and morphology protein 10 (MDM10, P18409); Mitochondrial distribution and morphology protein 12 (MDM12, Q92328); Cardiolipin synthase (CMP-forming) (CRD1, Q07560); lipase Cldp1 (CENPK1137D_3078, N1P9W4); transacylase Taz1p (CENPK1137D_1833, N1NWI7)

## Metabolites
(2E)-Hexadecenoyl-CoA; 1-MLCL(0:0/12:0/14:0/16:1(9Z)); 1-palmitoylglycerol 3-phosphate; 2-MLCL(12:0/14:0/16:1(9Z)/0:0); CDP-DG(12:0/14:0); CDP-DG(16:1(9Z)/26:0); CL(12:0/14:0/16:1(9Z)/26:0); Coenzyme A; Cytidine monophosphate; Cytidine triphosphate; Glycerol 3-phosphate; Glycerone phosphate; Hydrogen Ion; NADP; NADPH; PA(12:0/14:0); PG(16:0/16:0); PGP(16:0/16:0); Palmityl-CoA; Phosphate; Pyrophosphate; Water

## References
PMID 8196651, PMID 7961476, PMID 15210723, PMID 7476212, PMID 8789261, PMID 9169874, PMID 11544256, PMID 8196765, PMID 24374639, PMID 7608137, PMID 1332308, PMID 8972579, PMID 8203164

Pathway: Cardiolipin Biosynthesis CL(12:0/14:0/16:1(9Z)/26:0) (SMP0005447, PW006245)